iMM904SL (BioSystemsUM/MEWpy): Complex Alcohol Metabolism
Organism: Saccharomyces cerevisiae S288C
26 reactions and 18 genes.
The model file names no subsystems; reactions are grouped by the subsystem or pathway that their identifiers have in BiGG, VMH, KEGG or MetaCyc, so a group may be only a fragment of its pathway.

- Nicotinamide adenine dinucleotide reduced + H + Indole 3 acetaldehyde => Indole 3 ethanol + Nicotinamide adenine dinucleotide in the cytoplasm. Aldehyde dehydrogenase  tryptophol  NAD (EC 1.1.1.190), encoded by (((ADH4 [YGL256W] or SFA1 [YDL168W]) or ADH2 [YMR303C]) or ADH5 [YBR145W]) or ADH1 [YOL086C].
- Nicotinamide adenine dinucleotide reduced + Phenylacetaldehyde + H => Nicotinamide adenine dinucleotide + 2 phenylethanol in the cytoplasm. Aldehyde dehydrogenase  2 phenylethanol  NAD (EC 1.1.1.1, 1.1.1.90), encoded by (((ADH4 [YGL256W] or ADH2 [YMR303C]) or SFA1 [YDL168W]) or ADH1 [YOL086C]) or ADH5 [YBR145W].
- Acetyl CoA + 2 phenylethanol => Phenethyl acetate + Coenzyme A in the cytoplasm. Alcohol Acetyltransferase  Phenylethanol alcohol (EC 2.3.1.84), encoded by ATF1 [YOR377W] or ATF2 [YGR177C].
- Phenylacetaldehyde + Nicotinamide adenine dinucleotide phosphate reduced + H => Nicotinamide adenine dinucleotide phosphate + 2 phenylethanol in the cytoplasm. Aldehyde dehydrogenase  2 phenylethanol  NADP (EC 1.1.1, 1.1.1.21), encoded by ADH6 [YMR318C] or CSG2 [YBR036C].
- S 3 Methyl 2 oxopentanoate + H => 2 methylbutyraldehyde + CO2 in the cytoplasm. 3 Methyl 2 oxopentanoate decarboxylase (EC 4.1.1.72), encoded by (((PDC1 [YLR044C] or THI3 [YDL080C]) or PDC5 [YLR134W]) or PDC6 [YGR087C]) or ARO10 [YDR380W].
- 2 methylbutyraldehyde + Nicotinamide adenine dinucleotide reduced + H => 2 methyl 1 butanol + Nicotinamide adenine dinucleotide in the cytoplasm. Aldehyde dehydrogenase  2 methylbutanol  NAD (EC 1.1.1.1, 1.1.1.2), encoded by (((ADH5 [YBR145W] or ADH2 [YMR303C]) or SFA1 [YDL168W]) or ADH4 [YGL256W]) or ADH1 [YOL086C].
- Acetyl CoA + 2 methyl 1 butanol => 2 methylbutyl acetate + Coenzyme A in the cytoplasm. Alcohol Acetyltransferase  2 methylbutanol (EC 2.3.1.84), encoded by ATF1 [YOR377W] or ATF2 [YGR177C].
- 2 methylbutyraldehyde + Nicotinamide adenine dinucleotide phosphate reduced + H => Nicotinamide adenine dinucleotide phosphate + 2 methyl 1 butanol in the cytoplasm. Aldehyde dehydrogenase  2 methylbutanol  NADP (EC 1.1.1.2, 1.1.1.21), encoded by (YPR1 [YDR368W] or ADH6 [YMR318C]) or CSG2 [YBR036C].
- H + 3 Methylbutanal + Nicotinamide adenine dinucleotide reduced => Nicotinamide adenine dinucleotide + Isoamyl alcohol in the mitochondrion. Aldehyde dehydrogenase  isoamyl alcohol  NAD   mitochondrial (EC 1.1.1.1, 1.1.1.265), encoded by ADH3 [YMR083W].
- H + 4 Methyl 2 oxopentanoate => 3 Methylbutanal + CO2 in the cytoplasm. 4 Methyl 2 oxopentanoate decarboxylase (EC 4.1.1.1), encoded by THI3 [YDL080C] or ARO10 [YDR380W].
- Nicotinamide adenine dinucleotide reduced + 3 Methylbutanal + H => Isoamyl alcohol + Nicotinamide adenine dinucleotide in the cytoplasm. Aldehyde dehydrogenase  isoamyl alcohol  NAD (EC 1.1.1.1, 1.1.1.265), encoded by (((SFA1 [YDL168W] or ADH4 [YGL256W]) or ADH2 [YMR303C]) or ADH1 [YOL086C]) or ADH5 [YBR145W].
- Acetyl CoA + Isoamyl alcohol => isoamyl acetate + Coenzyme A in the cytoplasm. Alcohol Acetyltransferase  isoamyl alcohol (EC 2.3.1.84), encoded by ATF1 [YOR377W] or ATF2 [YGR177C].
- H2O + isoamyl acetate => Isoamyl alcohol + Acetate + H in the cytoplasm. Isoamyl acetate hydrolyzing esterase (EC 3.1), encoded by IAH1 [YOR126C].
- 3 Methylbutanal + Nicotinamide adenine dinucleotide phosphate reduced + H => Nicotinamide adenine dinucleotide phosphate + Isoamyl alcohol in the cytoplasm. Aldehyde dehydrogenase  isoamyl alcohol  NADP (EC 1.1.1.265), encoded by ADH6 [YMR318C] or CSG2 [YBR036C].
- 2 methylbutyraldehyde + H + Nicotinamide adenine dinucleotide reduced => Nicotinamide adenine dinucleotide + 2 methyl 1 butanol in the mitochondrion. Aldehyde dehydrogenase  2 methylbutanol  NAD   mitochondrial (EC 1.1.1.1, 1.1.1.2), encoded by ADH3 [YMR083W].
- H + Phenylacetaldehyde + Nicotinamide adenine dinucleotide reduced => Nicotinamide adenine dinucleotide + 2 phenylethanol in the mitochondrion. Aldehyde dehydrogenase  2 phenylethanol  NAD   mitochondrial (EC 1.1.1.1, 1.1.1.90), encoded by ADH3 [YMR083W].
- H + 2 methylpropanal + Nicotinamide adenine dinucleotide reduced => Nicotinamide adenine dinucleotide + isobutyl alcohol in the mitochondrion. Aldehyde dehydrogenase  isobutyl alcohol  NAD   mitochondrial (EC 1.1.1.1), encoded by ADH3 [YMR083W].
- 3 Methyl 2 oxobutanoate + H => 2 methylpropanal + CO2 in the cytoplasm. 3 Methyl 2 oxobutanoate decarboxylase (EC 4.1.1.72), encoded by (PDC5 [YLR134W] or PDC1 [YLR044C]) or (PDC6 [YGR087C] and PDC6 [YGR087C]).
- Nicotinamide adenine dinucleotide reduced + 2 methylpropanal + H => Nicotinamide adenine dinucleotide + isobutyl alcohol in the cytoplasm. Aldehyde dehydrogenase  isobutyl alcohol  NAD (EC 1.1.1.1), encoded by (((ADH4 [YGL256W] or ADH5 [YBR145W]) or SFA1 [YDL168W]) or ADH1 [YOL086C]) or ADH2 [YMR303C].
- Acetyl CoA + isobutyl alcohol => isobutyl acetate + Coenzyme A in the cytoplasm. Alcohol Acetyltransferase  isobutyl alcohol (EC 2.3.1.84), encoded by ATF1 [YOR377W] or ATF2 [YGR177C].
- H2O + isobutyl acetate => Acetate + H + isobutyl alcohol in the cytoplasm. Isobutyl acetate hydrolyzing esterase (EC 3.1), encoded by IAH1 [YOR126C].
- 2 methylpropanal + Nicotinamide adenine dinucleotide phosphate reduced + H => Nicotinamide adenine dinucleotide phosphate + isobutyl alcohol in the cytoplasm. Aldehyde dehydrogenase  isobutyl alcohol  NADP (EC 1.1.1, 1.1.1.1, 1.1.1.21), encoded by CSG2 [YBR036C] or ADH6 [YMR318C].
- S Adenosyl L methionine + 3 Carboxy 2 hydroxy 4 methylpentanoate => 3 isopropylmalate methyl ester + S Adenosyl L homocysteine in the cytoplasm. 3 Isopropylmalate 3 methyltransferase (EC 2.1.1.145), encoded by TMT1 [YER175C].
- Indole 3 acetaldehyde + H + Nicotinamide adenine dinucleotide reduced => Nicotinamide adenine dinucleotide + Indole 3 ethanol in the mitochondrion. Aldehyde dehydrogenase  tryptophol  NAD   mitochondrial (EC 1.1.1.190), encoded by ADH3 [YMR083W].
- Acetyl CoA + Ethanol => Acetic ester + Coenzyme A in the cytoplasm. Alcohol Acetyltransferase  ethanol (EC 2.3.1.84), encoded by ATF1 [YOR377W] or ATF2 [YGR177C].
- H2O + Acetic ester => Acetate + Ethanol + H in the cytoplasm. Ethyl acetate hydrolyzing esterase, encoded by IAH1 [YOR126C].

Genes: ATF1, ATF2, ADH5, ADH2, SFA1, ADH4, ADH1, YPR1, ADH6, CSG2, PDC1, THI3, PDC5, PDC6, ARO10, ADH3, IAH1, TMT1